One subsystem of SRR9274671.asm1 (Gibbons-Lab/2021_microbiome_course_data), a genome-scale metabolic model of an organism or community that the file does not name: 204 reactions and 94 genes (part 1 of 2).
The model file names no subsystems; reactions are grouped by the subsystem or pathway that their identifiers have in BiGG, VMH, KEGG or MetaCyc, so a group may be only a fragment of its pathway.

1. 1,2 diacylglycerol transport via flipping (periplasm to cytoplasm, n-C14:0)
   1,2-Diacyl-sn-glycerol (ditetradecanoyl, n-C14:0) [periplasm] -> 1,2-Diacyl-sn-glycerol (ditetradecanoyl, n-C14:0) [cytosol]
   MetaNetX MNXR94676

2. 1,2 diacylglycerol transport via flipping (periplasm to cytoplasm, n-C14:1)
   1,2-Diacyl-sn-glycerol (ditetradec-7-enoyl, n-C14:1) [periplasm] -> 1,2-Diacyl-sn-glycerol (ditetradec-7-enoyl, n-C14:1) [cytosol]
   MetaNetX MNXR94677

3. 1,2 diacylglycerol transport via flipping (periplasm to cytoplasm, n-C16:0)
   1,2-Diacyl-sn-glycerol (dihexadecanoyl, n-C16:0) [periplasm] -> 1,2-Diacyl-sn-glycerol (dihexadecanoyl, n-C16:0) [cytosol]
   MetaNetX MNXR94678

4. 1,2 diacylglycerol transport via flipping (periplasm to cytoplasm, n-C16:1)
   1,2-Diacyl-sn-glycerol (dihexadec-9-enoyl, n-C16:1) [periplasm] -> 1,2-Diacyl-sn-glycerol (dihexadec-9-enoyl, n-C16:1) [cytosol]
   MetaNetX MNXR94679

5. 1,2 diacylglycerol transport via flipping (periplasm to cytoplasm, n-C18:0)
   1,2-Diacyl-sn-glycerol (dioctadecanoyl, n-C18:0) [periplasm] -> 1,2-Diacyl-sn-glycerol (dioctadecanoyl, n-C18:0) [cytosol]
   MetaNetX MNXR94680

6. 1,2 diacylglycerol transport via flipping (periplasm to cytoplasm, n-C18:1)
   1,2-Diacyl-sn-glycerol (dioctadec-11-enoyl, n-C18:1) [periplasm] -> 1,2-Diacyl-sn-glycerol (dioctadec-11-enoyl, n-C18:1) [cytosol]
   MetaNetX MNXR94681

7. 2 5 diketo D gluconate transport via proton symport  reversible  periplasm
   2,5-diketo-D-gluconate [periplasm] + H+ [periplasm] -> 2,5-diketo-D-gluconate [cytosol] + H+ [cytosol]

8. 2-Acyl-sn-glycero-3-phosphoethanolamine (n-C12:0) transporter via facilitated diffusion (periplasm)
   2-Acyl-sn-glycero-3-phosphoethanolamine (n-C12:0) [periplasm] -> 2-Acyl-sn-glycero-3-phosphoethanolamine (n-C12:0) [cytosol]
   MetaNetX MNXR94750

9. 2-Acyl-sn-glycero-3-phosphoethanolamine (n-C14:0) transporter via facilitated diffusion (periplasm)
   2-Acyl-sn-glycero-3-phosphoethanolamine (n-C14:0) [periplasm] -> 2-Acyl-sn-glycero-3-phosphoethanolamine (n-C14:0) [cytosol]
   MetaNetX MNXR94751

10. 2-Acyl-sn-glycero-3-phosphoethanolamine (n-C14:1) transporter via facilitated diffusion (periplasm)
   2-Acyl-sn-glycero-3-phosphoethanolamine (n-C14:1) [periplasm] -> 2-Acyl-sn-glycero-3-phosphoethanolamine (n-C14:1) [cytosol]
   MetaNetX MNXR94752

11. 2-Acyl-sn-glycero-3-phosphoethanolamine (n-C16:0) transporter via facilitated diffusion (periplasm)
   2-Acyl-sn-glycero-3-phosphoethanolamine (n-C16:0) [periplasm] -> 2-Acyl-sn-glycero-3-phosphoethanolamine (n-C16:0) [cytosol]
   MetaNetX MNXR94753

12. 2-Acyl-sn-glycero-3-phosphoethanolamine (n-C16:1) transporter via facilitated diffusion (periplasm)
   2-Acyl-sn-glycero-3-phosphoethanolamine (n-C16:1) [periplasm] -> 2-Acyl-sn-glycero-3-phosphoethanolamine (n-C16:1) [cytosol]
   MetaNetX MNXR94754

13. 2-Acyl-sn-glycero-3-phosphoethanolamine (n-C18:0) transporter via facilitated diffusion (periplasm)
   2-Acyl-sn-glycero-3-phosphoethanolamine (n-C18:0) [periplasm] -> 2-Acyl-sn-glycero-3-phosphoethanolamine (n-C18:0) [cytosol]
   MetaNetX MNXR94755

14. 2-Acyl-sn-glycero-3-phosphoethanolamine (n-C18:1) transporter via facilitated diffusion (periplasm)
   2-Acyl-sn-glycero-3-phosphoethanolamine (n-C18:1) [periplasm] -> 2-Acyl-sn-glycero-3-phosphoethanolamine (n-C18:1) [cytosol]
   MetaNetX MNXR94756

15. 2-Acyl-sn-glycero-3-phosphoglycerol (n-C12:0) transporter via facilitated diffusion (periplasm)
   2-Acyl-sn-glycero-3-phosphoglycerol (n-C12:0) [periplasm] -> 2-Acyl-sn-glycero-3-phosphoglycerol (n-C12:0) [cytosol]
   MetaNetX MNXR94764

16. 2-Acyl-sn-glycero-3-phosphoglycerol (n-C14:0) transporter via facilitated diffusion (periplasm)
   2-Acyl-sn-glycero-3-phosphoglycerol (n-C14:0) [periplasm] -> 2-Acyl-sn-glycero-3-phosphoglycerol (n-C14:0) [cytosol]
   MetaNetX MNXR94765

17. 2-Acyl-sn-glycero-3-phosphoglycerol (n-C14:1) transporter via facilitated diffusion (periplasm)
   2-Acyl-sn-glycero-3-phosphoglycerol (n-C14:1) [periplasm] -> 2-Acyl-sn-glycero-3-phosphoglycerol (n-C14:1) [cytosol]
   MetaNetX MNXR94766

18. 2-Acyl-sn-glycero-3-phosphoglycerol (n-C16:0) transporter via facilitated diffusion (periplasm)
   2-Acyl-sn-glycero-3-phosphoglycerol (n-C16:0) [periplasm] -> 2-Acyl-sn-glycero-3-phosphoglycerol (n-C16:0) [cytosol]
   MetaNetX MNXR94767

19. 2-Acyl-sn-glycero-3-phosphoglycerol (n-C16:1) transporter via facilitated diffusion (periplasm)
   2-Acyl-sn-glycero-3-phosphoglycerol (n-C16:1) [periplasm] -> 2-Acyl-sn-glycero-3-phosphoglycerol (n-C16:1) [cytosol]
   MetaNetX MNXR94768

20. 2-Acyl-sn-glycero-3-phosphoglycerol (n-C18:0) transporter via facilitated diffusion (periplasm)
   2-Acyl-sn-glycero-3-phosphoglycerol (n-C18:0) [periplasm] -> 2-Acyl-sn-glycero-3-phosphoglycerol (n-C18:0) [cytosol]
   MetaNetX MNXR94769

21. 2-Acyl-sn-glycero-3-phosphoglycerol (n-C18:1) transporter via facilitated diffusion (periplasm)
   2-Acyl-sn-glycero-3-phosphoglycerol (n-C18:1) [periplasm] -> 2-Acyl-sn-glycero-3-phosphoglycerol (n-C18:1) [cytosol]
   MetaNetX MNXR94770

22. 3OXOADPt LPAREN pp RPAREN
   3-Oxoadipate [periplasm] + H+ [periplasm] -> 3-Oxoadipate [cytosol] + H+ [cytosol]
   Genes: k141_15_23
   MetaNetX MNXR94969

23. 4-aminobutyrate transport in via proton symport (periplasm)
   4-Aminobutanoate [periplasm] + H+ [periplasm] -> 4-Aminobutanoate [cytosol] + H+ [cytosol]
   Genes: k141_28_124 or k141_43_38
   Rhea 28915, 28916; MetaNetX MNXR94994

24. N-Acetyl-D-glucosamine transport via PEP:Pyr PTS  (periplasm)
   N-Acetyl-D-glucosamine [periplasm] + Phosphoenolpyruvate [cytosol] -> N-Acetyl-D-glucosamine 6-phosphate [cytosol] + Pyruvate [cytosol]
   Genes: k141_18_11 or k141_22_16 or (k141_18_11 and k141_22_16)
   MetaNetX MNXR95253

25. Adenine transport via proton symport (reversible) (periplasm)
   Adenine [periplasm] + H+ [periplasm] -> Adenine [cytosol] + H+ [cytosol]
   Genes: k141_46_7 or k141_58_42
   Rhea 28719, 28720; MetaNetX MNXR95446

26. AEP transport via ABC system periplasm
   2-Aminoethylphosphonate [periplasm] + ATP [cytosol] + H2O [cytosol] -> 2-Aminoethylphosphonate [cytosol] + ADP [cytosol] + H+ [cytosol] + Phosphate [cytosol]
   Genes: k141_40_13
   Rhea 32775, 32776; MetaNetX MNXR95498

27. 2-oxoglutarate reversible transport via symport (periplasm)
   2-Oxoglutarate [periplasm] + H+ [periplasm] -> 2-Oxoglutarate [cytosol] + H+ [cytosol]
   Genes: k141_15_23
   Rhea 29011, 29012; MetaNetX MNXR95661

28. D-alanyl-D-alanine (DalaDala) transport via ABC system (periplasm)
   D-Alanyl-D-alanine [periplasm] + ATP [cytosol] + H2O [cytosol] -> ADP [cytosol] + D-Alanyl-D-alanine [cytosol] + H+ [cytosol] + Phosphate [cytosol]
   Genes: (k141_27_16 and k141_27_17) or (k141_27_16 and k141_27_17 and k141_35_103) or (k141_27_18 and k141_35_103 and k141_35_54) or (k141_27_14 and k141_27_18 and k141_35_103 and k141_35_54) or (k141_27_17 and k141_35_103 and k141_35_53 and k141_35_54) or (k141_35_101 and k141_35_103 and k141_35_53 and k141_35_54)
   MetaNetX MNXR95677

29. L-alanine transport via ABC system (periplasm)
   L-Alanine [periplasm] + ATP [cytosol] + H2O [cytosol] -> ADP [cytosol] + L-Alanine [cytosol] + H+ [cytosol] + Phosphate [cytosol]
   Genes: (k141_32_101 and k141_32_102) or (k141_32_101 and k141_32_102 and k141_32_103 and k141_32_104 and k141_32_98)
   MetaNetX MNXR95703

30. L-alanine transport in via proton symport (periplasm)
   L-Alanine [periplasm] + H+ [periplasm] -> L-Alanine [cytosol] + H+ [cytosol]
   Genes: k141_61_21
   Rhea 29443, 29444; MetaNetX MNXR95704

31. Arbutin transport via PEP:Pyr PTS (periplasm)
   Arbutin [periplasm] + Phosphoenolpyruvate [cytosol] -> Arbutin 6-phosphate [cytosol] + Pyruvate [cytosol]
   Genes: k141_18_11 or (k141_18_11 and k141_22_16)
   Rhea 34943, 34944; MetaNetX MNXR95932

32. L-arginine transport via ABC system (periplasm), EC 3.6.3.21
   L-Arginine [periplasm] + ATP [cytosol] + H2O [cytosol] -> ADP [cytosol] + L-Arginine [cytosol] + H+ [cytosol] + Phosphate [cytosol]
   Genes: k141_44_160 or (k141_13_12 and k141_44_160) or (k141_13_12 and k141_64_41) or (k141_13_12 and k141_13_13 and k141_44_160) or (k141_13_13 and k141_28_147 and k141_64_41) or (k141_15_13 and k141_28_147 and k141_64_41) or (k141_15_14 and k141_15_16 and k141_64_42)
   Rhea 29879, 29880; MetaNetX MNXR95952

33. L lysine transport in via proton symport  periplasm
   L-Arginine [periplasm] + H+ [periplasm] -> L-Arginine [cytosol] + H+ [cytosol]
   Genes: k141_28_164

34. Arsenite transporter via sodium antiport (periplasm)
   Arsenite [cytosol] + Sodium [periplasm] -> Arsenite [periplasm] + Sodium [cytosol]
   Genes: k141_40_24
   MetaNetX MNXR96071

35. L-aspartate transport via ABC system (periplasm), EC 3.6.3.21
   L-Aspartate [periplasm] + ATP [cytosol] + H2O [cytosol] -> ADP [cytosol] + L-Aspartate [cytosol] + H+ [cytosol] + Phosphate [cytosol]
   Genes: (k141_15_14 and k141_15_16) or (k141_15_16 and k141_44_160) or (k141_15_14 and k141_15_16 and k141_44_160) or (k141_15_14 and k141_15_16 and k141_64_42)
   Rhea 29039, 29040; MetaNetX MNXR96103

36. Beta-alanine transport in via proton symport (periplasm)
   Beta-Alanine [periplasm] + H+ [periplasm] -> Beta-Alanine [cytosol] + H+ [cytosol]
   Genes: k141_28_124 or k141_61_21
   Rhea 29459, 29460; MetaNetX MNXR96212

37. Bicarbonate transport via ABC system (periplasm)
   ATP [cytosol] + H2O [cytosol] + Bicarbonate [periplasm] -> ADP [cytosol] + H+ [cytosol] + Bicarbonate [cytosol] + Phosphate [cytosol]
   Genes: k141_58_47
   MetaNetX MNXR96227

38. Benzyl alcohol transport in via proton symport (periplasm)
   Benzyl alcohol [periplasm] + H+ [periplasm] -> Benzyl alcohol [cytosol] + H+ [cytosol]
   MetaNetX MNXR96360

39. Calcium transport via ABC system (periplasm), EC 3.6.3.8
   ATP [cytosol] + Calcium [periplasm] + H2O [cytosol] -> ADP [cytosol] + Calcium [cytosol] + H+ [cytosol] + Phosphate [cytosol]
   Genes: k141_11_10 or k141_35_47
   Rhea 18105, 18106; MetaNetX MNXR96434

40. Lysine/Cadaverine antiporter (periplasm)
   1,5-Diaminopentane [cytosol] + H+ [periplasm] + L-Lysine [periplasm] -> 1,5-Diaminopentane [periplasm] + H+ [cytosol] + L-Lysine [cytosol]
   MetaNetX MNXR96445

41. Cellobiose transport via PEPPyr PTS
   Cellobiose [extracellular space] + Phosphoenolpyruvate [cytosol] -> 6-Phospho-beta-D-glucosyl-(1,4)-D-glucose [cytosol] + Pyruvate [cytosol]
   Genes: k141_18_11 or (k141_18_11 and k141_22_16)
   MetaNetX MNXR96586

42. L-Cysteinylglycine (Cys-Gly) transport via ABC system (periplasm)
   ATP [cytosol] + Cys Gly [periplasm] + H2O [cytosol] -> ADP [cytosol] + Cys Gly [cytosol] + H+ [cytosol] + Phosphate [cytosol]
   Genes: (k141_27_18 and k141_35_103 and k141_35_54) or (k141_27_14 and k141_27_18 and k141_35_103 and k141_35_54) or (k141_27_17 and k141_35_103 and k141_35_53 and k141_35_54) or (k141_35_101 and k141_35_103 and k141_35_53 and k141_35_54)
   MetaNetX MNXR96656

43. Chitobiose transport via PEP:Pyr PTS (periplasm)
   N,N'-diacetylchitobiose [periplasm] + Phosphoenolpyruvate [cytosol] -> Diacetylchitobiose-6-phosphate [cytosol] + Pyruvate [cytosol]
   Genes: k141_18_11
   MetaNetX MNXR138170

44. Citrate proton symport periplasm
   Citrate [periplasm] + H+ [periplasm] -> Citrate [cytosol] + H+ [cytosol]
   Genes: k141_15_23 or k141_32_94
   Rhea 32123, 32124; MetaNetX MNXR96746

45. Chloramphenicol transport via diffusion  periplasm to cytosol
   Chloramphenicol [periplasm] -> Chloramphenicol [cytosol]

46. CO2 transporter via diffusion (periplasm)
   CO2 [periplasm] <-> CO2 [cytosol]
   Genes: none (spontaneous)
   MetaNetX MNXR96810

47. Conyferyl alcohol transport via diffusion   periplasm
   Coniferol [periplasm] <-> Coniferol [cytosol]
   MetaNetX MNXR96848

48. Creatine transport via proton symport  reversible  periplasm
   Creatine cytosol [periplasm] + H+ [periplasm] -> Creatine cytosol [cytosol] + H+ [cytosol]
   Genes: k141_15_23

49. L-carnitine transport via ABC system (periplasm)
   ATP [cytosol] + L-Carnitine [periplasm] + H2O [cytosol] -> ADP [cytosol] + L-Carnitine [cytosol] + H+ [cytosol] + Phosphate [cytosol]
   Genes: k141_61_9
   Rhea 38719, 38720; MetaNetX MNXR96905

50. L-carnitine outward transport (H+ antiport)
   L-Carnitine [periplasm] + H+ [periplasm] -> L-Carnitine [cytosol] + H+ [cytosol]
   Genes: k141_15_23
   MetaNetX MNXR96907

51. Cretinine transport via proton symport  reversible  periplasm
   Creatinine [periplasm] + H+ [periplasm] -> Creatinine [cytosol] + H+ [cytosol]

52. Crotonobetaine transport via ABC system (periplasm)
   ATP [cytosol] + Crotonobetaine [periplasm] + H2O [cytosol] -> ADP [cytosol] + Crotonobetaine [cytosol] + H+ [cytosol] + Phosphate [cytosol]
   Genes: k141_61_9
   MetaNetX MNXR96938

53. Cronobetaine outward transport (H+ antiport)
   Crotonobetaine [periplasm] + H+ [periplasm] <-> Crotonobetaine [cytosol] + H+ [cytosol]
   Genes: k141_15_23
   MetaNetX MNXR96939

54. Copper transport via ABC system (periplasm), EC 3.6.3.4
   ATP [cytosol] + Copper [periplasm] + H2O [cytosol] -> ADP [cytosol] + Copper [cytosol] + H+ [cytosol] + Phosphate [cytosol]
   Genes: k141_18_13 or (k141_44_39 and k141_44_40)
   Rhea 10376, 10377; MetaNetX MNXR96952

55. Co transport via diffusion (periplasm to cytosol)
   Carbon monoxide [periplasm] <-> Carbon monoxide [cytosol]
   Genes: none (spontaneous)
   MetaNetX MNXR96863

56. D-alanine transport via ABC peptide transporter
   D-Alanine [periplasm] + ATP [cytosol] + H2O [cytosol] -> ADP [cytosol] + D-Alanine [cytosol] + H+ [cytosol] + Phosphate [cytosol]
   Genes: k141_32_101 and k141_32_102

57. D-alanine transport in via proton symport (periplasm)
   D-Alanine [periplasm] + H+ [periplasm] -> D-Alanine [cytosol] + H+ [cytosol]
   Genes: k141_61_21
   Rhea 28903, 28904; MetaNetX MNXR97135

58. D-serine transport in via proton symport (periplasm)
   H+ [periplasm] + D-Serine [periplasm] -> H+ [cytosol] + D-Serine [cytosol]
   Genes: k141_61_21
   MetaNetX MNXR97798

59. 1-deoxy-d-xyluose transport
   1-deoxy-D-xylulose [periplasm] + H+ [periplasm] -> 1-deoxy-D-xylulose [cytosol] + H+ [cytosol]
   MetaNetX MNXR97834

60. Ethanolamine transport in via proton symport
   Ethanolamine [periplasm] + H+ [periplasm] -> Ethanolamine [cytosol] + H+ [cytosol]
   Genes: k141_27_26
   MetaNetX MNXR97975

61. Formaldehyde transport via diffusion (periplasm)
   Formaldehyde [periplasm] <-> Formaldehyde [cytosol]
   Genes: none (spontaneous)
   MetaNetX MNXR99238

62. Enterochelin transport2 via ABC system periplasm
   ATP [cytosol] + Enterochelin [cytosol] + H2O [cytosol] -> ADP [cytosol] + Enterochelin [periplasm] + H+ [cytosol] + Phosphate [cytosol]
   Genes: k141_61_41
   MetaNetX MNXR99542

63. Ferulate transport via diffusion   periplasm
   Ferulate [periplasm] <-> Ferulate [cytosol]
   MetaNetX MNXR99584

64. Fructose transport via PEP:Pyr PTS (f6p generating) (periplasm)
   D-Fructose [periplasm] + Phosphoenolpyruvate [cytosol] -> D-Fructose 6-phosphate [cytosol] + Pyruvate [cytosol]
   Genes: k141_18_11
   MetaNetX MNXR99662

65. D-fructose transport via PEP:Pyr PTS (periplasm)
   D-Fructose [periplasm] + Phosphoenolpyruvate [cytosol] -> D-Fructose 1-phosphate [cytosol] + Pyruvate [cytosol]
   Genes: k141_18_11
   MetaNetX MNXR99661

66. Sn-glycerol-3-phosphocholine transport via ABC system (periplasm)
   ATP [cytosol] + Sn-Glycero-3-phosphocholine [periplasm] + H2O [cytosol] -> ADP [cytosol] + Sn-Glycero-3-phosphocholine [cytosol] + H+ [cytosol] + Phosphate [cytosol]
   Genes: (k141_32_115 and k141_32_231 and k141_61_53) or (k141_32_231 and k141_35_121 and k141_61_53) or (k141_32_231 and k141_35_166 and k141_61_53)
   MetaNetX MNXR99873

67. Sn-glycerol-3-phosphoethanolamine transport via ABC system (periplasm)
   ATP [cytosol] + Sn-Glycero-3-phosphoethanolamine [periplasm] + H2O [cytosol] -> ADP [cytosol] + Sn-Glycero-3-phosphoethanolamine [cytosol] + H+ [cytosol] + Phosphate [cytosol]
   Genes: (k141_32_115 and k141_32_231 and k141_61_53) or (k141_32_231 and k141_35_121 and k141_61_53) or (k141_32_231 and k141_35_166 and k141_61_53)
   MetaNetX MNXR99883

68. Sn-glycerol-3-phosphoglycerol transport via ABC system (periplasm)
   ATP [cytosol] + Glycerophosphoglycerol [periplasm] + H2O [cytosol] -> ADP [cytosol] + Glycerophosphoglycerol [cytosol] + H+ [cytosol] + Phosphate [cytosol]
   Genes: (k141_32_115 and k141_32_231 and k141_61_53) or (k141_32_231 and k141_35_121 and k141_61_53) or (k141_32_231 and k141_35_166 and k141_61_53)
   MetaNetX MNXR99885

69. Sn-glycerol-3-phosphoethanolamine transport via ABC system (periplasm)
   ATP [cytosol] + Sn-Glycero-3-phospho-1-inositol [periplasm] + H2O [cytosol] -> ADP [cytosol] + Sn-Glycero-3-phospho-1-inositol [cytosol] + H+ [cytosol] + Phosphate [cytosol]
   Genes: (k141_32_115 and k141_32_231 and k141_61_53) or (k141_32_231 and k141_35_121 and k141_61_53) or (k141_32_231 and k141_35_166 and k141_61_53)
   MetaNetX MNXR99887

70. Sn-glycerol-3-phosphoserine transport via ABC system (periplasm)
   ATP [cytosol] + Glycerophosphoserine [periplasm] + H2O [cytosol] -> ADP [cytosol] + Glycerophosphoserine [cytosol] + H+ [cytosol] + Phosphate [cytosol]
   Genes: (k141_32_115 and k141_32_231 and k141_61_53) or (k141_32_231 and k141_35_121 and k141_61_53) or (k141_32_231 and k141_35_166 and k141_61_53)
   MetaNetX MNXR99892

71. D-galactose transport via ABC system (periplasm), EC 3.6.3.17
   ATP [cytosol] + D-Galactose [periplasm] + H2O [cytosol] -> ADP [cytosol] + D-Galactose [cytosol] + H+ [cytosol] + Phosphate [cytosol]
   Genes: k141_15_2 or (k141_15_2 and k141_49_46) or (k141_49_46 and k141_49_47) or (k141_15_1 and k141_15_2 and k141_15_4) or (k141_15_1 and k141_15_2 and k141_15_3 and k141_15_4)
   MetaNetX MNXR100023

72. D-galactose transport in via proton symport (periplasm)
   D-Galactose [periplasm] + H+ [periplasm] -> D-Galactose [cytosol] + H+ [cytosol]
   Genes: k141_22_17
   Rhea 29019, 29020; MetaNetX MNXR100026

73. D-glucose transport via ABC system (periplasm), EC 3.6.3.17
   ATP [cytosol] + D-Glucose [periplasm] + H2O [cytosol] -> ADP [cytosol] + D-Glucose [cytosol] + H+ [cytosol] + Phosphate [cytosol]
   Genes: k141_15_2 or (k141_15_2 and k141_49_46) or (k141_32_231 and k141_40_107) or (k141_49_46 and k141_49_47)
   MetaNetX MNXR100236

74. D-glucose transport via PEP:Pyr PTS (periplasm)
   D-Glucose [periplasm] + Phosphoenolpyruvate [cytosol] -> D-Glucose 6-phosphate [cytosol] + Pyruvate [cytosol]
   Genes: k141_18_11
   MetaNetX MNXR100237

75. D-glucose transport in via proton symport (periplasm)
   D-Glucose [periplasm] + H+ [periplasm] -> D-Glucose [cytosol] + H+ [cytosol]
   Genes: k141_22_17
   MetaNetX MNXR100238

76. L-glutamine transport via ABC system (periplasm), EC 3.6.3.21
   ATP [cytosol] + L-Glutamine [periplasm] + H2O [cytosol] -> ADP [cytosol] + L-Glutamine [cytosol] + H+ [cytosol] + Phosphate [cytosol]
   Genes: (k141_13_12 and k141_64_41) or (k141_15_16 and k141_44_159) or (k141_13_12 and k141_44_159 and k141_64_42) or (k141_15_16 and k141_44_159 and k141_64_42)
   Rhea 29895, 29896; MetaNetX MNXR100258

77. Glutarate reversible transport via symport  periplasm
   Glutarate [periplasm] + H+ [periplasm] -> Glutarate [cytosol] + H+ [cytosol]
   Genes: k141_15_23

78. L-glutamate transport via ABC system (periplasm), EC 3.6.3.21
   ATP [cytosol] + L-Glutamate [periplasm] + H2O [cytosol] -> ADP [cytosol] + L-Glutamate [cytosol] + H+ [cytosol] + Phosphate [cytosol]
   Genes: (k141_15_14 and k141_15_16) or (k141_15_16 and k141_44_160) or (k141_15_14 and k141_15_16 and k141_44_160) or (k141_15_14 and k141_15_16 and k141_64_42)
   Rhea 29035, 29036; MetaNetX MNXR100299

79. Glyceraldehyde facilitated diffusion (periplasm)
   D-Glyceraldehyde [periplasm] <-> D-Glyceraldehyde [cytosol]
   Genes: k141_18_12
   MetaNetX MNXR100311

80. Sn-Glycerol 3-phosphate transport via ABC system (periplasm), EC 3.6.3.20
   ATP [cytosol] + Glycerol 3-phosphate [periplasm] + H2O [cytosol] -> ADP [cytosol] + Glycerol 3-phosphate [cytosol] + H+ [cytosol] + Phosphate [cytosol]
   Genes: (k141_32_115 and k141_32_231 and k141_61_53) or (k141_32_231 and k141_35_121 and k141_61_53) or (k141_32_231 and k141_35_166 and k141_61_53)
   Rhea 21668, 21669; MetaNetX MNXR100320

81. Glycerol transport via channel (periplasm)
   Glycerol [cytosol] <-> Glycerol [periplasm]
   Genes: k141_18_12 (can also be spontaneous)
   Rhea 29675, 29676; MetaNetX MNXR100343

82. Guanine transport in via proton symport (periplasm)
   Guanine [periplasm] + H+ [periplasm] -> Guanine [cytosol] + H+ [cytosol]
   Genes: k141_46_7 or k141_58_42
   MetaNetX MNXR100466

83. Guanine transport via diffusion (periplasm)
   Guanine [periplasm] <-> Guanine [cytosol]
   Genes: k141_32_78 or k141_46_7
   MetaNetX MNXR100465

84. H2O transport via diffusion (periplasm)
   H2O [periplasm] <-> H2O [cytosol]
   Genes: k141_18_12 or k141_28_100 (can also be spontaneous)
   Rhea 29667, 29668; MetaNetX MNXR98641

85. Mercury  Hg2  transport via diffusion  periplasm to cytoplasm
   Mercury charged 2 [periplasm] -> Mercury charged 2 [cytosol]

86. L-histidine transport via ABC system (periplasm), EC 3.6.3.21
   ATP [cytosol] + H2O [cytosol] + L-Histidine [periplasm] -> ADP [cytosol] + H+ [cytosol] + L-Histidine [cytosol] + Phosphate [cytosol]
   Genes: k141_44_160 or (k141_13_12 and k141_44_160) or (k141_13_12 and k141_15_15 and k141_44_160) or (k141_15_14 and k141_15_16 and k141_64_42) or (k141_32_101 and k141_32_102 and k141_32_103 and k141_32_104 and k141_32_98)
   Rhea 29891, 29892; MetaNetX MNXR100644

87. L-histidine reversible transport via proton symport (periplasm)
   H+ [periplasm] + L-Histidine [periplasm] -> H+ [cytosol] + L-Histidine [cytosol]
   Genes: k141_61_17
   Rhea 37047, 37048; MetaNetX MNXR100645

88. L-homoserineserine efflux via proton symport
   H+ [periplasm] + L-Homoserine [cytosol] -> H+ [cytosol] + L-Homoserine [periplasm]
   Genes: k141_43_34
   Rhea 29003, 29004; MetaNetX MNXR100676

89. Hypoxanthine transport in via proton symport (periplasm)
   H+ [periplasm] + Hypoxanthine [periplasm] -> H+ [cytosol] + Hypoxanthine [cytosol]
   Genes: k141_46_7
   MetaNetX MNXR100748

90. Hypoxanthine transport (periplasm)
   Hypoxanthine [periplasm] <-> Hypoxanthine [cytosol]
   Genes: k141_46_7
   MetaNetX MNXR100749

91. Isocitrate transport in via proton symport
   H+ [periplasm] + Isocitrate [periplasm] -> H+ [cytosol] + Isocitrate [cytosol]
   Genes: k141_32_94
   MetaNetX MNXR100787

92. L-lysine transport via ABC system (periplasm), EC 3.6.3.21
   ATP [cytosol] + H2O [cytosol] + L-Lysine [periplasm] -> ADP [cytosol] + H+ [cytosol] + L-Lysine [cytosol] + Phosphate [cytosol]
   Genes: k141_44_160 or (k141_13_12 and k141_44_160) or (k141_13_12 and k141_64_41) or (k141_15_16 and k141_64_41) or (k141_13_12 and k141_13_13 and k141_44_160) or (k141_13_12 and k141_15_13 and k141_64_41 and k141_64_44)
   Rhea 29887, 29888; MetaNetX MNXR101265

93. L-lysine transport in via proton symport (periplasm)
   H+ [periplasm] + L-Lysine [periplasm] -> H+ [cytosol] + L-Lysine [cytosol]
   Genes: k141_28_164
   Rhea 28911, 28912; MetaNetX MNXR101266

94. Maltohexaose transport via ABC system (periplasm)
   ATP [cytosol] + H2O [cytosol] + Maltohexaose [periplasm] -> ADP [cytosol] + H+ [cytosol] + Maltohexaose [cytosol] + Phosphate [cytosol]
   Genes: (k141_32_115 and k141_32_231) or (k141_32_115 and k141_32_231 and k141_61_53) or (k141_32_231 and k141_61_53 and k141_61_9)
   MetaNetX MNXR101353

95. Maltose transport via ABC system (periplasm), EC 3.6.3.19
   ATP [cytosol] + H2O [cytosol] + Maltose [periplasm] -> ADP [cytosol] + H+ [cytosol] + Maltose [cytosol] + Phosphate [cytosol]
   Genes: (k141_32_115 and k141_32_231) or (k141_32_115 and k141_32_231 and k141_61_53) or (k141_32_231 and k141_61_53 and k141_61_9)
   Rhea 22132, 22133; MetaNetX MNXR101362

96. Maltose transport via PEP:Pyr PTS (periplasm)
   Maltose [periplasm] + Phosphoenolpyruvate [cytosol] -> Maltose 6'-phosphate [cytosol] + Pyruvate [cytosol]
   Genes: k141_18_11
   MetaNetX MNXR101363

97. D-mannose transport via PEP:Pyr PTS (periplasm)
   D-Mannose [periplasm] + Phosphoenolpyruvate [cytosol] -> D-Mannose 6-phosphate [cytosol] + Pyruvate [cytosol]
   Genes: k141_18_11
   MetaNetX MNXR101401

98. Melibiose transport in via symport (periplasm)
   H+ [periplasm] + Melibiose [periplasm] -> H+ [cytosol] + Melibiose [cytosol]
   Genes: k141_64_71
   MetaNetX MNXR138587

99. Methanol reversible transport via diffusion (periplasm)
   Methanol [periplasm] <-> Methanol [cytosol]
   Genes: none (spontaneous)
   Rhea 34871, 34872; MetaNetX MNXR101464

100. D-methionine transport via ABC system (periplasm)
   ATP [cytosol] + H2O [cytosol] + D-Methionine [periplasm] -> ADP [cytosol] + H+ [cytosol] + D-Methionine [cytosol] + Phosphate [cytosol]
   Genes: (k141_60_7 and k141_60_8) or (k141_60_8 and k141_60_9)
   Rhea 29767, 29768; MetaNetX MNXR101472

101. S-methylmethionine permease (periplasm)
   H+ [periplasm] + S-Methyl-L-methionine [periplasm] -> H+ [cytosol] + S-Methyl-L-methionine [cytosol]
   Genes: k141_28_164
   MetaNetX MNXR101658

102. Ammonium transport out via K+ antiport (periplasm)
   Potassium [cytosol] + Ammonium [periplasm] -> Potassium [periplasm] + Ammonium [cytosol]
   Genes: k141_32_11
   MetaNetX MNXR101952

103. Nitrate transport via ABC system (periplasm), EC 3.6.3.26
   ATP [cytosol] + H2O [cytosol] + Nitrate [periplasm] -> ADP [cytosol] + H+ [cytosol] + Nitrate [cytosol] + Phosphate [cytosol]
   Genes: k141_28_141 or (k141_28_141 and k141_40_60)
   Rhea 13181, 13182; MetaNetX MNXR101991

104. Ornithine transport via ABC system (periplasm), EC 3.6.3.21
   ATP [cytosol] + H2O [cytosol] + Ornithine [periplasm] -> ADP [cytosol] + H+ [cytosol] + Ornithine [cytosol] + Phosphate [cytosol]
   Genes: k141_44_160 or (k141_13_12 and k141_44_160) or (k141_13_12 and k141_13_13 and k141_44_160) or (k141_13_12 and k141_15_13 and k141_64_41 and k141_64_44)
   Rhea 29883, 29884; MetaNetX MNXR102222

Subsystem: Transport, Inner Membrane